AGORA 1.03 Bacteroides cellulosilyticus DSM 14838: Pentose phosphate pathway
Organism: Bacteroides cellulosilyticus DSM 14838
20 reactions and 21 genes.

1. Deoxyribokinase (DRBK), EC 2.7.1.15
   ATP + 2-deoxy-D-ribose => 2-deoxy-D-ribose 5-phosphate(2-) + ADP + proton  (cytosol)
   Genes: 537012.5.peg.1543 or 537012.5.peg.2187 or 537012.5.peg.3602 or 537012.5.peg.4779

2. 2-Deoxy-D-ribose-5-phosphate acetaldehyde-lyase (DRPAr)
   2-deoxy-D-ribose 5-phosphate(2-) <=> acetaldehyde + Glyceraldehyde 3-phosphate  (cytosol)
   Genes: 537012.5.peg.1530

3. Transaldolase (TALA), EC 2.2.1.2
   Glyceraldehyde 3-phosphate + Sedoheptulose 7-phosphate <=> D-Erythrose 4-phosphate + D-Fructose 6-phosphate  (cytosol)
   Genes: 537012.5.peg.4683

4. Sedoheptulose 1,7-bisphosphate D-glyceraldehyde-3-phosphate-lyase (FBA3), EC 4.1.2, 4.1.2.13
   Sedoheptulose 1,7-bisphosphate <=> Dihydroxyacetone phosphate + D-Erythrose 4-phosphate  (cytosol)
   Genes: 537012.5.peg.3162 or 537012.5.peg.3553

5. Transketolase (TKT2), EC 2.2.1.1
   D-Erythrose 4-phosphate + D-xylulose 5-phosphate(2-) <=> D-Fructose 6-phosphate + Glyceraldehyde 3-phosphate  (cytosol)
   Genes: 537012.5.peg.4965

6. Transketolase (TKT1), EC 2.2.1.1
   alpha-D-Ribose 5-phosphate + D-xylulose 5-phosphate(2-) <=> Glyceraldehyde 3-phosphate + Sedoheptulose 7-phosphate  (cytosol)
   Genes: 537012.5.peg.4965

7. ATPSedoheptulose 7-phosphate 1-phosphotransferase (PFK_3), EC 2.7.1, 2.7.1.11
   ATP + Sedoheptulose 7-phosphate => ADP + proton + Sedoheptulose 1,7-bisphosphate  (cytosol)
   Genes: 537012.5.peg.1326 or 537012.5.peg.827

8. 2-dehydro-3-deoxy-phosphogluconate aldolase (EDA), EC 4.1.2.14, 4.1.2.55
   2-Dehydro-3-deoxy-D-gluconate 6-phosphate => Glyceraldehyde 3-phosphate + pyruvate  (cytosol)

9. D-Glucono-1,5-lactone lactonohydrolase (G15LACH)
   Gluconolactone + Water <=> D-gluconate + proton  (cytosol)
   Genes: 537012.5.peg.2322

10. beta-D-Glucose-6-phosphateNADP+ 1-oxoreductase (G6PBDH), EC 1.1.1.363, 1.1.1.49
   beta-D-glucose 6-phosphate + Nicotinamide adenine dinucleotide phosphate <=> 6-phospho-D-glucono-1,5-lactone + proton + Nicotinamide adenine dinucleotide phosphate - reduced  (cytosol)
   Genes: 537012.5.peg.3718

11. Glucose 6-Phosphate Dehydrogenase (G6PDH2r), EC 1.1.1.363, 1.1.1.49
   D-Glucose 6-phosphate + Nicotinamide adenine dinucleotide phosphate <=> 6-phospho-D-glucono-1,5-lactone + proton + Nicotinamide adenine dinucleotide phosphate - reduced  (cytosol)
   Genes: 537012.5.peg.3718

12. 6-Phosphogluconolactonase (PGL), EC 3.1.1.31
   6-phospho-D-glucono-1,5-lactone + Water => 6-Phospho-D-gluconate + proton  (cytosol)
   Genes: 537012.5.peg.3720

13. Phosphogluconate Dehydrogenase (GND), EC 1.1.1.351, 1.1.1.44
   6-Phospho-D-gluconate + Nicotinamide adenine dinucleotide phosphate => carbon dioxide + Nicotinamide adenine dinucleotide phosphate - reduced + D-ribulose 5-phosphate(2-)  (cytosol)
   Genes: 537012.5.peg.3717

14. Ribulose 5-Phosphate 3-Epimerase (RPE), EC 5.1.3.1
   D-ribulose 5-phosphate(2-) <=> D-xylulose 5-phosphate(2-)  (cytosol)
   Genes: 537012.5.peg.724

15. Ribose-5-Phosphate Isomerase (RPI), EC 5.3.1.6
   alpha-D-Ribose 5-phosphate <=> D-ribulose 5-phosphate(2-)  (cytosol)
   Genes: 537012.5.peg.4131 or 537012.5.peg.4966

16. Ribokinase (RBK), EC 2.7.1.15
   ATP + D-ribose => ADP + proton + alpha-D-Ribose 5-phosphate  (cytosol)
   Genes: 537012.5.peg.1543 or 537012.5.peg.2187 or 537012.5.peg.3602 or 537012.5.peg.4779

17. Phosphoribosylpyrophosphate Synthetase (PRPPS), EC 2.7.6.1
   ATP + alpha-D-Ribose 5-phosphate <=> AMP + proton + 5-Phospho-alpha-D-ribose 1-diphosphate  (cytosol)
   Genes: 537012.5.peg.4183

18. D-Ribulokinase (RBK_D)
   ATP + D-ribulose => ADP + proton + D-ribulose 5-phosphate(2-)  (cytosol)
   Genes: 537012.5.peg.4890

19. L-ribulokinase (L-ribulose) (RBK_L1), EC 2.7.1.16
   ATP + L-Ribulose => ADP + proton + L-Ribulose 5-phosphate  (cytosol)
   Genes: 537012.5.peg.4890

20. Xylulokinase (XYLK), EC 2.7.1.17
   ATP + D-xylulose => ADP + proton + D-xylulose 5-phosphate(2-)  (cytosol)
   Genes: 537012.5.peg.4242

Genes: 537012.5.peg.1543, 537012.5.peg.2187, 537012.5.peg.3602, 537012.5.peg.4779, 537012.5.peg.1530, 537012.5.peg.3162, 537012.5.peg.3553, 537012.5.peg.2322, 537012.5.peg.3718, 537012.5.peg.3717, 537012.5.peg.1326, 537012.5.peg.827, 537012.5.peg.3720, 537012.5.peg.4183, 537012.5.peg.4890, 537012.5.peg.724, 537012.5.peg.4131, 537012.5.peg.4966, 537012.5.peg.4683, 537012.5.peg.4965, 537012.5.peg.4242